Metabolic pathways - Anabaena sp. WA102 (part 5 of 6)
KEGG pathway awa01100
Organism: Anabaena sp. WA102 (Prokaryotes > Bacteria > Cyanobacteriota > Anabaena)
Projected from a reference pathway through KEGG orthologs, so not all of it need apply to this organism.

Further reactions:
UDP-glucose <=> UDP-6-sulfoquinovose. UDP-glucose + Sulfite <=> UDP-6-sulfoquinovose + H2O (R05775, EC 3.13.1.1). Catalysed by UDP-sulfoquinovose synthase: AA650_12445.
N-Acylsphingosine <=> Glucosylceramide. UDP-glucose + N-Acylsphingosine <=> UDP + Glucosylceramide (R01497, EC 2.4.1.80). Catalysed by ceramide glucosyltransferase: AA650_13705.
gamma-L-Glutamyl-L-cysteine <=> Glutathione. ATP + gamma-L-Glutamyl-L-cysteine + Glycine <=> ADP + Orthophosphate + Glutathione (R00497, EC 6.3.2.3). Catalysed by glutathione synthase: AA650_21760.
Starch <=> D-Glucose 1-phosphate. Starch + Orthophosphate <=> Amylose + D-Glucose 1-phosphate (R02111, EC 2.4.1.1). Catalysed by glycogen phosphorylase: AA650_22760; 4-alpha-glucanotransferase: AA650_10800.
GDP-4-dehydro-6-deoxy-D-mannose <=> GDP-L-fucose. GDP-L-fucose + NADP+ <=> GDP-4-dehydro-6-deoxy-D-mannose + NADPH + H+ (R05692, EC 1.1.1.271). Catalysed by GDP-L-fucose synthase: AA650_25180.
UDP-N-acetyl-alpha-D-glucosamine <=> UDP-N-acetyl-D-mannosamine (R00420, EC 5.1.3.14). Catalysed by UDP-N-acetylglucosamine 2-epimerase (non-hydrolysing): AA650_04165.
Hexadecanoic acid <=> Palmitoyl-CoA. ATP + Hexadecanoic acid + CoA <=> AMP + Palmitoyl-CoA + Diphosphate (R01280, EC 6.2.1.3). Catalysed by long-chain-fatty-acid---CoA ligase: AA650_02365.
Ubiquinone + NADH + H+ => Ubiquinol + NAD+. Ubiquinone + NADH + H+ + 4 H+ <=> Ubiquinol + NAD+ + 4 H+ (R11945, EC 7.1.1.2). Catalysed by NAD(P)H-quinone oxidoreductase subunit 1: AA650_05020; NAD(P)H-quinone oxidoreductase subunit 2: AA650_21565; NAD(P)H-quinone oxidoreductase subunit 3: AA650_21825; NAD(P)H-quinone oxidoreductase subunit 4: AA650_03220, AA650_04710, AA650_11805, AA650_14610, AA650_15130; NAD(P)H-quinone oxidoreductase subunit 4L: AA650_05005; NAD(P)H-quinone oxidoreductase subunit 5: AA650_14620, AA650_15120, AA650_15915; NAD(P)H-quinone oxidoreductase subunit 6: AA650_05010; NAD(P)H-quinone oxidoreductase subunit H: AA650_09875; NAD(P)H-quinone oxidoreductase subunit I: AA650_05015; NAD(P)H-quinone oxidoreductase subunit J: AA650_21835; NAD(P)H-quinone oxidoreductase subunit K: AA650_21830; NAD(P)H-quinone oxidoreductase subunit M: AA650_10980; NAD(P)H-quinone oxidoreductase subunit N: AA650_06825; bidirectional [NiFe] hydrogenase diaphorase subunit: AA650_20950; bidirectional [NiFe] hydrogenase diaphorase subunit: AA650_20945; bidirectional [NiFe] hydrogenase diaphorase subunit: AA650_20940.
D-Ribose 5-phosphate <=> 5-Phospho-alpha-D-ribose 1-diphosphate. ATP + D-Ribose 5-phosphate <=> AMP + 5-Phospho-alpha-D-ribose 1-diphosphate (R01049, EC 2.7.6.1). Catalysed by ribose-phosphate pyrophosphokinase: AA650_12660.
Plastoquinol + Oxidized plastocyanin => Plastoquinone + Reduced plastocyanin. Plastoquinol + 2 Oxidized plastocyanin + 2 H+ <=> Plastoquinone + 2 Reduced plastocyanin + 4 H+ (R03817, EC 7.1.1.6). Catalysed by cytochrome b6-f complex iron-sulfur subunit: AA650_13345, AA650_17855.
Plastoquinone + H2O => Plastoquinol + Oxygen. 2 H2O + 2 Plastoquinone + 4 hn <=> Oxygen + 2 Plastoquinol (R09503, EC 1.10.3.9). Catalysed by photosystem II P680 reaction center D1 protein: AA650_17430, AA650_21915, AA650_22165; photosystem II P680 reaction center D2 protein: AA650_01695, AA650_05150.
Reduced plastocyanin + Oxidized ferredoxin => Oxidized plastocyanin + Reduced ferredoxin. Reduced plastocyanin + Oxidized ferredoxin + hn <=> Oxidized plastocyanin + Reduced ferredoxin (R09542, EC 1.97.1.12). Catalysed by photosystem I P700 chlorophyll a apoprotein A1: psaA (AA650_10120); photosystem I P700 chlorophyll a apoprotein A2: psaB (AA650_10125); photosystem I iron-sulfur center: AA650_04455.
2-Oxoadipate <=> Glutaryl-CoA. 2-Oxoadipate + CoA + NAD+ <=> Glutaryl-CoA + CO2 + NADH + H+ (R01933, EC 1.2.1.-). Catalysed by dihydrolipoyl dehydrogenase: AA650_10200.
Malonyl-[acyl-carrier protein] + Hexadecanoyl-[acp] <=> 3-Oxostearoyl-[acp]. Hexadecanoyl-[acp] + Malonyl-[acyl-carrier protein] <=> 3-Oxostearoyl-[acp] + Acyl-carrier protein + CO2 (R07762, EC 2.3.1.179). Catalysed by 3-oxoacyl-[acyl-carrier-protein] synthase II: AA650_05130, AA650_25425.
3-Oxostearoyl-[acp] <=> (3R)-3-Hydroxyoctadecanoyl-[acyl-carrier protein]. 3-Oxostearoyl-[acp] + NADPH + H+ <=> (3R)-3-Hydroxyoctadecanoyl-[acyl-carrier protein] + NADP+ (R07763, EC 1.1.1.100). Catalysed by 3-oxoacyl-[acyl-carrier protein] reductase: AA650_15370, AA650_16595.
(3R)-3-Hydroxyoctadecanoyl-[acyl-carrier protein] <=> (2E)-Octadecenoyl-[acp]. (3R)-3-Hydroxyoctadecanoyl-[acyl-carrier protein] <=> (2E)-Octadecenoyl-[acp] + H2O (R07764, EC 2.3.1.-, 4.2.1.-). Catalysed by 3-hydroxyacyl-[acyl-carrier-protein] dehydratase: AA650_22285.
(2E)-Octadecenoyl-[acp] <=> Octadecanoyl-[acyl-carrier protein]. (2E)-Octadecenoyl-[acp] + NADH + H+ <=> Octadecanoyl-[acyl-carrier protein] + NAD+ (R07765, EC 1.3.1.9). Catalysed by enoyl-[acyl-carrier protein] reductase I: AA650_08580.
Octanoic acid <=> [Lipoyl-carrier protein E2]-N6-octanoyl-L-lysine. ATP + Octanoic acid + Lipoyl-carrier protein E2 <=> [Lipoyl-carrier protein E2]-N6-octanoyl-L-lysine + AMP + Diphosphate (R12429, EC 6.3.1.20). Catalysed by lipoate---protein ligase: AA650_12295.
Retinol <=> Retinal. Retinol + NAD+ <=> Retinal + NADH + H+ (R02124, EC 1.1.1.1). Catalysed by S-(hydroxymethyl)glutathione dehydrogenase / alcohol dehydrogenase: AA650_01910.
beta-Carotene <=> Echinenone (R12179). Catalysed by beta-carotene ketolase (CrtO type): AA650_08520.
Echinenone <=> Canthaxanthin (R12180). Catalysed by beta-carotene ketolase (CrtO type): AA650_08520.
CoA <=> Acyl-carrier protein. CoA + Apo-[acyl-carrier protein] <=> Adenosine 3',5'-bisphosphate + Acyl-carrier protein (R01625, EC 2.7.8.-). Catalysed by 4'-phosphopantetheinyl transferase: AA650_05965.
Episterol <=> 5,7,24(28)-Ergostatrienol. Episterol + 2 Ferrocytochrome b5 + Oxygen + 2 H+ <=> 5,7,24(28)-Ergostatrienol + 2 Ferricytochrome b5 + 2 H2O (R07505). Catalysed by Delta7-sterol 5-desaturase: AA650_13830.
Methylmalonate <=> (R)-Methylmalonyl-CoA. Methylmalonate + CoA + ATP <=> (R)-Methylmalonyl-CoA + AMP + Diphosphate (R03383, EC 6.2.1.-). Catalysed by malonyl-CoA/methylmalonyl-CoA synthetase: AA650_14050.
2,5-Dichloro-4-oxohex-2-enedioate <=> 2,5-Dichloro-carboxymethylenebut-2-en-4-olide. 2,5-Dichloro-carboxymethylenebut-2-en-4-olide + H2O <=> 2,5-Dichloro-4-oxohex-2-enedioate (R06835, EC 3.1.1.45). Catalysed by carboxymethylenebutenolidase: AA650_02815, AA650_18930.
Fumarate <=> L-Aspartate. L-Aspartate <=> Fumarate + Ammonia (R00490, EC 4.3.1.1). Catalysed by aspartate ammonia-lyase: aspA (AA650_17700).
L-Glutamate <=> L-Glutamine. L-Glutamine + H2O <=> L-Glutamate + Ammonia (R00256, EC 3.5.1.2, 6.3.5.5). Catalysed by glutaminase: AA650_10105; carbamoyl-phosphate synthase large subunit: AA650_00105, carB; carbamoyl-phosphate synthase small subunit: AA650_09645; phosphoribosylformylglycinamidine synthase subunit PurQ / glutaminase: AA650_05920.
L-Glutamate <=> D-Glutamate (R00260, EC 5.1.1.3). Catalysed by glutamate racemase: AA650_07690.
L-Glutamate <=> (S)-1-Pyrroline-5-carboxylate. (S)-1-Pyrroline-5-carboxylate + NAD+ + 2 H2O <=> L-Glutamate + NADH + H+ (R00707, EC 1.2.1.88). Catalysed by RHH-type transcriptional regulator, proline utilization regulon repressor / proline dehydrogenase / delta 1-pyrroline-5-carboxylate dehydrogenase: AA650_21410.
2-Oxoglutarate <=> L-Glutamate. L-Glutamate + NAD+ + H2O <=> 2-Oxoglutarate + Ammonia + NADH + H+ (R00243, EC 1.4.1.3). Catalysed by glutamate dehydrogenase (NAD(P)+): AA650_12700.
(4R)-4-Hydroxy-2-oxoglutarate <=> L-erythro-4-Hydroxyglutamate. L-erythro-4-Hydroxyglutamate + 2-Oxoglutarate <=> (4R)-4-Hydroxy-2-oxoglutarate + L-Glutamate (R05052, EC 2.6.1.1). Catalysed by aspartate aminotransferase: AA650_14160.
L-erythro-4-Hydroxyglutamate <=> L-1-Pyrroline-3-hydroxy-5-carboxylate. L-1-Pyrroline-3-hydroxy-5-carboxylate + NAD+ + 2 H2O <=> L-erythro-4-Hydroxyglutamate + NADH + H+ (R04444, EC 1.2.1.88). Catalysed by RHH-type transcriptional regulator, proline utilization regulon repressor / proline dehydrogenase / delta 1-pyrroline-5-carboxylate dehydrogenase: AA650_21410.
L-erythro-4-Hydroxyglutamate <=> L-1-Pyrroline-3-hydroxy-5-carboxylate. L-1-Pyrroline-3-hydroxy-5-carboxylate + NADP+ + 2 H2O <=> L-erythro-4-Hydroxyglutamate + NADPH + H+ (R04445, EC 1.2.1.88). Catalysed by RHH-type transcriptional regulator, proline utilization regulon repressor / proline dehydrogenase / delta 1-pyrroline-5-carboxylate dehydrogenase: AA650_21410.
L-erythro-4-Hydroxyglutamate <=> L-4-Hydroxyglutamate semialdehyde. L-erythro-4-Hydroxyglutamate + NADH + H+ <=> L-4-Hydroxyglutamate semialdehyde + NAD+ + H2O (R05051, EC 1.2.1.88). Catalysed by RHH-type transcriptional regulator, proline utilization regulon repressor / proline dehydrogenase / delta 1-pyrroline-5-carboxylate dehydrogenase: AA650_21410.
Glyoxylate <=> Glycolate. Glycolate + Acceptor <=> Glyoxylate + Reduced acceptor (R00476, EC 1.1.99.14). Catalysed by glycolate dehydrogenase FAD-linked subunit: AA650_21150; glycolate dehydrogenase FAD-binding subunit: AA650_11450; glycolate dehydrogenase iron-sulfur subunit: AA650_11455.
L-Serine + Glyoxylate <=> Glycine + Hydroxypyruvate. L-Serine + Pyruvate <=> Hydroxypyruvate + L-Alanine (R00585, EC 2.6.1.51). Catalysed by alanine-glyoxylate transaminase / serine-glyoxylate transaminase / serine-pyruvate transaminase: AA650_13945.
L-Aspartate <=> N-Acetyl-L-aspartate. N-Acetyl-L-aspartate + H2O <=> Acetate + L-Aspartate (R00488, EC 3.5.1.15). Catalysed by aspartoacylase: AA650_23735.
Acetate <=> Acetyl adenylate. ATP + Acetate <=> Diphosphate + Acetyl adenylate (R00316, EC 6.2.1.1). Catalysed by acetyl-CoA synthetase: AA650_04030.
Acetyl adenylate <=> Acetyl-CoA. Acetyl adenylate + CoA <=> AMP + Acetyl-CoA (R00236, EC 6.2.1.1). Catalysed by acetyl-CoA synthetase: AA650_04030.
Acetaldehyde <=> Acetate. Acetaldehyde + NAD+ + H2O <=> Acetate + NADH + H+ (R00710, EC 1.2.1.3). Catalysed by aldehyde dehydrogenase (NAD+): AA650_22330.
L-Cysteate <=> 3-Sulfopyruvate. L-Cysteate + 2-Oxoglutarate <=> 3-Sulfopyruvate + L-Glutamate (R02433, EC 2.6.1.1). Catalysed by aspartate aminotransferase: AA650_14160.
D-Alanine <=> D-Alanyl-D-alanine. ATP + 2 D-Alanine <=> ADP + Orthophosphate + D-Alanyl-D-alanine (R01150, EC 6.3.2.4). Catalysed by D-alanine-D-alanine ligase: AA650_13410.
Pyruvate <=> Mercaptopyruvate. Mercaptopyruvate + Thioredoxin <=> Hydrogen sulfide + Pyruvate + Thioredoxin disulfide (R03105, EC 2.8.1.2). Catalysed by thiosulfate/3-mercaptopyruvate sulfurtransferase: AA650_11935.
3-Sulfinylpyruvate <=> 3-Sulfino-L-alanine. 3-Sulfino-L-alanine + 2-Oxoglutarate <=> 3-Sulfinylpyruvate + L-Glutamate (R02619, EC 2.6.1.1). Catalysed by aspartate aminotransferase: AA650_14160.
L-Cysteine + [Enzyme]-cysteine <=> [Enzyme]-S-sulfanylcysteine. [Enzyme]-cysteine + L-Cysteine <=> [Enzyme]-S-sulfanylcysteine + L-Alanine (R07460, EC 2.8.1.7). Catalysed by cysteine desulfurase: AA650_17280, AA650_19190.
Mercaptopyruvate <=> L-Cysteine. L-Cysteine + 2-Oxoglutarate <=> Mercaptopyruvate + Glutamate (R00896, EC 2.6.1.1). Catalysed by aspartate aminotransferase: AA650_14160.
Methylglyoxal <=> Hydroxyacetone. Methylglyoxal + NADPH + H+ <=> Hydroxyacetone + NADP+ (R02528, EC 1.1.1.-). Catalysed by NADP-dependent alcohol dehydrogenase: AA650_00510.
Phosphoenolpyruvate <=> Pyruvate. Nucleoside triphosphate + Pyruvate <=> NDP + Phosphoenolpyruvate (R02320, EC 2.7.1.40). Catalysed by pyruvate kinase: AA650_13150, AA650_15845, AA650_17525.
Oxaloacetate <=> L-Aspartate. L-Aspartate + H2O + Oxygen <=> Oxaloacetate + Ammonia + Hydrogen peroxide (R00357, EC 1.4.3.16). Catalysed by L-aspartate oxidase: AA650_20590, AA650_20625.
2-Oxoglutarate <=> Succinyl-CoA. 2-Oxoglutarate + CoA + NAD+ <=> Succinyl-CoA + CO2 + NADH + H+ (R08549, EC 1.2.1.105). Catalysed by dihydrolipoyl dehydrogenase: AA650_10200.
D-Glutamate <=> D-Glutamine. D-Glutamine + H2O <=> D-Glutamate + Ammonia (R01579, EC 3.5.1.2). Catalysed by glutaminase: AA650_10105; phosphoribosylformylglycinamidine synthase subunit PurQ / glutaminase: AA650_05920.
trans,trans-Farnesyl diphosphate <=> Squalene. 2 trans,trans-Farnesyl diphosphate + NADPH + H+ <=> Squalene + 2 Diphosphate + NADP+ (R06223, EC 2.5.1.21). Catalysed by farnesyl-diphosphate farnesyltransferase: AA650_13640.
5'-Methylthioadenosine <=> 5'-S-Methyl-5'-thioinosine. 5'-Methylthioadenosine + H2O <=> 5'-S-Methyl-5'-thioinosine + Ammonia (R09660, EC 3.5.4.31). Catalysed by 5-methylthioadenosine/S-adenosylhomocysteine deaminase: AA650_00330.
(S)-3-Hydroxyisobutyrate <=> (S)-Methylmalonate semialdehyde. (S)-3-Hydroxyisobutyrate + NAD+ <=> (S)-Methylmalonate semialdehyde + NADH + H+ (R05066, EC 1.1.1.31). Catalysed by 3-hydroxyisobutyrate dehydrogenase: AA650_11290.
(S)-Methylmalonate semialdehyde <=> Methylmalonate. (S)-Methylmalonate semialdehyde + NAD+ + H2O <=> Methylmalonate + NADH + H+ (R03869, EC 1.2.1.3). Catalysed by aldehyde dehydrogenase (NAD+): AA650_22330.
Phenylpyruvate <=> 2-Hydroxyphenylacetate. Phenylpyruvate + Oxygen <=> 2-Hydroxyphenylacetate + CO2 (R01372, EC 1.13.11.27). Catalysed by 4-hydroxyphenylpyruvate dioxygenase: AA650_21165.
2-Phenylacetamide <=> Phenylacetic acid. 2-Phenylacetamide + H2O <=> Phenylacetic acid + Ammonia (R02540, EC 3.5.1.4). Catalysed by amidase: AA650_20170.
Itaconate <=> Itaconyl-CoA. ATP + Itaconate + CoA <=> ADP + Orthophosphate + Itaconyl-CoA (R02404, EC 6.2.1.5). Catalysed by succinyl-CoA synthetase alpha subunit: AA650_21065; succinyl-CoA synthetase beta subunit: AA650_21070.
D-Fructose 6-phosphate <=> D-Fructose 1,6-bisphosphate. Diphosphate + D-Fructose 6-phosphate <=> Orthophosphate + D-Fructose 1,6-bisphosphate (R00764, EC 2.7.1.90). Catalysed by ATP-dependent phosphofructokinase / diphosphate-dependent phosphofructokinase: AA650_01575.
D-Ribulose 5-phosphate <=> D-Ribulose. ATP + D-Ribulose <=> ADP + D-Ribulose 5-phosphate (R01526, EC 2.7.1.47). Catalysed by D-ribulokinase: AA650_22230.
GTP <=> Guanosine 3'-diphosphate 5'-triphosphate. ATP + GTP <=> AMP + Guanosine 3'-diphosphate 5'-triphosphate (R00429, EC 2.7.6.5). Catalysed by GTP diphosphokinase / guanosine-3',5'-bis(diphosphate) 3'-diphosphatase: AA650_08080.
Guanosine 3'-diphosphate 5'-triphosphate <=> Guanosine 3',5'-bis(diphosphate). Guanosine 3'-diphosphate 5'-triphosphate + H2O <=> Guanosine 3',5'-bis(diphosphate) + Orthophosphate (R03409, EC 3.6.1.11, 3.6.1.40). Catalysed by exopolyphosphatase / guanosine-5'-triphosphate,3'-diphosphate pyrophosphatase: AA650_02015.
Guanosine 3',5'-bis(diphosphate) <=> GDP. Guanosine 3',5'-bis(diphosphate) + H2O <=> GDP + Diphosphate (R00336, EC 3.1.7.2). Catalysed by GTP diphosphokinase / guanosine-3',5'-bis(diphosphate) 3'-diphosphatase: AA650_08080.
GDP <=> GTP. GTP + Pyruvate <=> GDP + Phosphoenolpyruvate (R00430, EC 2.7.1.40). Catalysed by pyruvate kinase: AA650_13150, AA650_15845, AA650_17525.
GTP <=> 3',5'-Cyclic GMP. GTP <=> 3',5'-Cyclic GMP + Diphosphate (R00434, EC 4.6.1.1). Catalysed by adenylate cyclase: AA650_01485.
Xanthosine 5'-phosphate <=> Xanthosine. Xanthosine 5'-phosphate + H2O <=> Xanthosine + Orthophosphate (R02719, EC 3.1.3.5). Catalysed by 5'/3'-nucleotidase: AA650_05685, AA650_11080.
dGTP <=> dGMP. dGTP + H2O <=> dGMP + Diphosphate (R01855, EC 3.6.1.-). Catalysed by XTP/dITP diphosphohydrolase: AA650_06385.
Deoxyguanosine <=> dGMP. dGMP + H2O <=> Deoxyguanosine + Orthophosphate (R01968, EC 3.1.3.5). Catalysed by 5'/3'-nucleotidase: AA650_05685, AA650_11080.
Tetrahydrofolate <=> 10-Formyltetrahydrofolate. 10-Formyltetrahydrofolate + H2O <=> Formate + Tetrahydrofolate (R00944, EC 3.5.1.10). Catalysed by formyltetrahydrofolate deformylase: AA650_02505.
Folinic acid <=> 5,10-Methenyltetrahydrofolate. ATP + Folinic acid + H+ <=> ADP + Orthophosphate + 5,10-Methenyltetrahydrofolate (R02301, EC 6.3.3.2). Catalysed by 5-formyltetrahydrofolate cyclo-ligase: AA650_25185.
Tetrahydrofolate <=> 10-Formyltetrahydrofolate. L-Methionyl-tRNA + 10-Formyltetrahydrofolate <=> Tetrahydrofolate + N-Formylmethionyl-tRNA (R03940, EC 2.1.2.9). Catalysed by methionyl-tRNA formyltransferase: AA650_04465.
Tetrahydrofolate <=> 5,10-Methenyltetrahydrofolate. 5'-Phosphoribosylglycinamide + 5,10-Methenyltetrahydrofolate + H2O <=> 5'-Phosphoribosyl-N-formylglycinamide + Tetrahydrofolate (R04326, EC 2.1.2.2). Catalysed by phosphoribosylglycinamide formyltransferase 1: AA650_24890.
L-Methionine <=> Methanethiol. O-Acetyl-L-homoserine + Methanethiol <=> L-Methionine + Acetate (R00651, EC 2.5.1.49). Catalysed by O-acetylhomoserine (thiol)-lyase: AA650_18925.
Thiosulfate <=> Sulfite. Thiosulfate + Cyanide ion <=> Sulfite + Thiocyanate (R01931, EC 2.8.1.1). Catalysed by thiosulfate/3-mercaptopyruvate sulfurtransferase: AA650_11935.
Sulfate <=> Adenylyl sulfate. ADP + Sulfate <=> Orthophosphate + Adenylyl sulfate (R00530, EC 2.7.7.5). Catalysed by sulfate adenylyltransferase (ADP) / ATP adenylyltransferase: AA650_08070.
Adenylyl sulfate <=> P1,P4-Bis(5'-adenosyl)tetraphosphate. Adenylyl sulfate + ATP <=> Sulfate + P1,P4-Bis(5'-adenosyl)tetraphosphate (R01618, EC 2.7.7.53). Catalysed by sulfate adenylyltransferase (ADP) / ATP adenylyltransferase: AA650_08070.
Adenosine <=> Adenine. Adenosine + Orthophosphate <=> Adenine + alpha-D-Ribose 1-phosphate (R01561, EC 2.4.2.1). Catalysed by purine-nucleoside/S-methyl-5'-thioadenosine phosphorylase / adenosine deaminase: AA650_21725.
AMP <=> Adenine. AMP + Diphosphate <=> Adenine + 5-Phospho-alpha-D-ribose 1-diphosphate (R00190, EC 2.4.2.7). Catalysed by adenine phosphoribosyltransferase: AA650_17580.
P1,P4-Bis(5'-adenosyl)tetraphosphate <=> ADP. ADP + ATP <=> Orthophosphate + P1,P4-Bis(5'-adenosyl)tetraphosphate (R00126, EC 2.7.7.53). Catalysed by sulfate adenylyltransferase (ADP) / ATP adenylyltransferase: AA650_08070.
ATP <=> 3',5'-Cyclic AMP. ATP <=> 3',5'-Cyclic AMP + Diphosphate (R00089, EC 4.6.1.1). Catalysed by adenylate cyclase: AA650_01485.
dATP <=> dADP. dATP + Pyruvate <=> dADP + Phosphoenolpyruvate (R01138, EC 2.7.1.40). Catalysed by pyruvate kinase: AA650_13150, AA650_15845, AA650_17525.
dADP <=> dAMP. ATP + dAMP <=> ADP + dADP (R01547, EC 2.7.4.3). Catalysed by adenylate kinase: AA650_06725, AA650_15080.
dAMP <=> Deoxyadenosine. dAMP + H2O <=> Deoxyadenosine + Orthophosphate (R02088, EC 3.1.3.5). Catalysed by 5'/3'-nucleotidase: AA650_05685, AA650_11080.
Deoxyadenosine <=> Deoxyinosine. Deoxyadenosine + H2O <=> Deoxyinosine + Ammonia (R02556, EC 3.5.4.4). Catalysed by adenosine deaminase: AA650_02955.
Methanesulfonic acid <=> Sulfite. Methanesulfonic acid + Reduced FMN + Oxygen <=> FMN + Sulfite + H2O + Formaldehyde (R10206, EC 1.14.14.34, 1.14.14.5). Catalysed by FMN reductase: AA650_19070; alkanesulfonate monooxygenase: AA650_19065.
Cob(I)yrinate a,c diamide <=> Adenosyl cobyrinate a,c diamide. Cob(I)yrinate a,c diamide + ATP <=> Adenosyl cobyrinate a,c diamide + Triphosphate (R05220, EC 2.5.1.17). Catalysed by cob(I)alamin adenosyltransferase: AA650_22110; cob(I)alamin adenosyltransferase: AA650_19500, AA650_24870.
Phytyl diphosphate <=> Geranylgeranyl diphosphate. Geranylgeranyl diphosphate + 3 H+ + 3 NADPH <=> Phytyl diphosphate + 3 NADP+ (R02063, EC 1.3.1.83). Catalysed by geranylgeranyl diphosphate/geranylgeranyl-bacteriochlorophyllide a reductase: AA650_02215.
1-(5'-Phosphoribosyl)-5-amino-4-imidazolecarboxamide <=> 5-Amino-4-imidazolecarboxyamide. 1-(5'-Phosphoribosyl)-5-amino-4-imidazolecarboxamide + Diphosphate <=> 5-Amino-4-imidazolecarboxyamide + 5-Phospho-alpha-D-ribose 1-diphosphate (R04378, EC 2.4.2.7). Catalysed by adenine phosphoribosyltransferase: AA650_17580.
Hypoxanthine <=> Adenine. Adenine + H2O <=> Hypoxanthine + Ammonia (R01244, EC 3.5.4.2). Catalysed by adenine deaminase: AA650_16415, AA650_25715.
Dimethylallyl diphosphate <=> tRNA containing 6-isopentenyladenosine. Dimethylallyl diphosphate + tRNA adenine <=> Diphosphate + tRNA containing 6-isopentenyladenosine (R01122, EC 2.5.1.75). Catalysed by tRNA dimethylallyltransferase: AA650_08640.
3-Methyl-2-oxobutanoic acid <=> L-Valine. L-Valine + Pyruvate <=> 3-Methyl-2-oxobutanoic acid + L-Alanine (R01215, EC 2.6.1.66). Catalysed by valine--pyruvate aminotransferase: AA650_01905.
D-Fructose <=> D-Fructose 6-phosphate. ATP + D-Fructose <=> ADP + D-Fructose 6-phosphate (R00760, EC 2.7.1.4). Catalysed by fructokinase: AA650_22050.
D-Fructose 1-phosphate <=> Glycerone phosphate. D-Fructose 1-phosphate <=> Glycerone phosphate + D-Glyceraldehyde (R02568, EC 4.1.2.13). Catalysed by fructose-bisphosphate aldolase, class II: AA650_22870.
beta-D-Glucose <=> beta-D-Glucose 6-phosphate. ATP + beta-D-Glucose <=> ADP + beta-D-Glucose 6-phosphate (R01600, EC 2.7.1.2). Catalysed by glucokinase: AA650_14115; glucokinase: AA650_13550, AA650_22495.
CTP <=> CMP. CTP + H2O <=> CMP + Diphosphate (R00515, EC 3.6.1.-). Catalysed by nucleoside triphosphate pyrophosphatase: AA650_18250.
CMP <=> Cytidine. CMP + H2O <=> Cytidine + Orthophosphate (R00511, EC 3.1.3.5). Catalysed by 5'/3'-nucleotidase: AA650_05685, AA650_11080.
Uracil <=> Cytosine. Cytosine + H2O <=> Uracil + Ammonia (R00974, EC 3.5.4.1). Catalysed by cytosine/creatinine deaminase: AA650_00010.
Malonate <=> Malonyl-CoA. ATP + Malonate + CoA <=> AMP + Diphosphate + Malonyl-CoA (R12300, EC 6.2.1.76, 6.2.1.-). Catalysed by malonyl-CoA/methylmalonyl-CoA synthetase: AA650_14050.
CDP <=> CMP. ATP + CMP <=> ADP + CDP (R00512, EC 2.7.4.25). Catalysed by pantoate ligase / CMP/dCMP kinase: AA650_12265.
dCTP <=> dUTP. dCTP + H2O <=> dUTP + Ammonia (R02325, EC 3.5.4.13). Catalysed by dCTP deaminase: dcd (AA650_22115).
dUDP <=> dUMP. ATP + dUMP <=> ADP + dUDP (R02098, EC 2.7.4.9). Catalysed by dTMP kinase: AA650_07300.
L-Serine <=> 5,10-Methylenetetrahydromethanopterin. L-Serine + 5,6,7,8-Tetrahydromethanopterin <=> 5,10-Methylenetetrahydromethanopterin + Glycine + H2O (R09099, EC 2.1.2.1). Catalysed by glycine hydroxymethyltransferase: glyA.
Chitobiose <=> N-Acetyl-D-glucosamine. Chitobiose + H2O <=> 2 N-Acetyl-D-glucosamine (R00022, EC 3.2.1.52). Catalysed by beta-N-acetylhexosaminidase: AA650_04085.
Uroporphyrinogen I <=> Coproporphyrinogen I. Uroporphyrinogen I <=> Coproporphyrinogen I + 4 CO2 (R04972, EC 4.1.1.37). Catalysed by uroporphyrinogen decarboxylase: AA650_00365.
Protoporphyrin <=> Magnesium protoporphyrin. ATP + Protoporphyrin + Magnesium cation + H2O <=> ADP + Orthophosphate + Magnesium protoporphyrin + 2 H+ (R03877, EC 6.6.1.1). Catalysed by magnesium chelatase subunit H: AA650_24425, AA650_25315; magnesium chelatase subunit D: AA650_12200; magnesium chelatase subunit I: AA650_00750.
Magnesium protoporphyrin <=> Magnesium protoporphyrin monomethyl ester. S-Adenosyl-L-methionine + Magnesium protoporphyrin <=> S-Adenosyl-L-homocysteine + Magnesium protoporphyrin monomethyl ester (R04237, EC 2.1.1.11). Catalysed by magnesium-protoporphyrin O-methyltransferase: AA650_12470.
Links NADPH + Magnesium protoporphyrin monomethyl ester and NADP+ + Divinylprotochlorophyllide. Magnesium protoporphyrin monomethyl ester + 3 NADPH + 3 H+ + 3 Oxygen <=> Divinylprotochlorophyllide + 3 NADP+ + 5 H2O (R10068, EC 1.14.13.81). Catalysed by magnesium-protoporphyrin IX monomethyl ester (oxidative) cyclase: AA650_00580, AA650_05545.
Protochlorophyllide <=> Chlorophyllide. Chlorophyllide + NADP+ <=> Protochlorophyllide + NADPH + H+ (R03845, EC 1.3.1.33). Catalysed by protochlorophyllide reductase: AA650_08850.
Chlorophyllide <=> Chlorophyll a. Chlorophyllide + Phytyl diphosphate <=> Chlorophyll a + Diphosphate (R06284, EC 2.5.1.62). Catalysed by chlorophyll/bacteriochlorophyll a synthase: AA650_17805.
Protochlorophyllide <=> Chlorophyllide. Chlorophyllide + Oxidized ferredoxin + 2 ADP + 2 Orthophosphate <=> Protochlorophyllide + Reduced ferredoxin + 2 ATP + 2 H2O (R06282, EC 1.3.7.7). Catalysed by light-independent protochlorophyllide reductase subunit N: AA650_11410; light-independent protochlorophyllide reductase subunit B: AA650_15005.
Divinylprotochlorophyllide <=> Protochlorophyllide. Protochlorophyllide + 2 Oxidized ferredoxin <=> Divinylprotochlorophyllide + 2 Reduced ferredoxin + 2 H+ (R11519, EC 1.3.7.13). Catalysed by 3,8-divinyl protochlorophyllide a 8-vinyl-reductase (ferredoxin): AA650_16785.
Heme <=> Heme O. Heme + H2O + trans,trans-Farnesyl diphosphate <=> Heme O + Diphosphate (R07411, EC 2.5.1.141). Catalysed by heme o synthase: AA650_22000.
Heme O <=> Heme A. Heme O + H2O + 2 Acceptor <=> Heme A + 2 Reduced acceptor (R07412, EC 1.17.99.9). Catalysed by heme a synthase: AA650_22005.
Heme <=> Biliverdin. Heme + 6 Reduced ferredoxin + 3 Oxygen + 6 H+ <=> Biliverdin + Fe2+ + CO + 6 Oxidized ferredoxin + 3 H2O (R11579, EC 1.14.15.20). Catalysed by heme oxygenase (biliverdin-producing, ferredoxin): AA650_00575, AA650_07000.
Hydroxyproline <=> L-1-Pyrroline-3-hydroxy-5-carboxylate. Hydroxyproline + NAD+ <=> L-1-Pyrroline-3-hydroxy-5-carboxylate + NADH + H+ (R03291, EC 1.5.1.2). Catalysed by pyrroline-5-carboxylate reductase: AA650_03555.
Hydroxyproline <=> L-1-Pyrroline-3-hydroxy-5-carboxylate. Hydroxyproline + NADP+ <=> L-1-Pyrroline-3-hydroxy-5-carboxylate + NADPH + H+ (R03293, EC 1.5.1.2). Catalysed by pyrroline-5-carboxylate reductase: AA650_03555.
UMP <=> UTP. UTP + H2O <=> UMP + Diphosphate (R00662, EC 3.6.1.-). Catalysed by nucleoside triphosphate pyrophosphatase: AA650_18250.
UMP <=> Uridine. UMP + H2O <=> Uridine + Orthophosphate (R00963, EC 3.1.3.5). Catalysed by 5'/3'-nucleotidase: AA650_05685, AA650_11080.
UMP <=> Uracil. UMP + Diphosphate <=> Uracil + 5-Phospho-alpha-D-ribose 1-diphosphate (R00966, EC 2.4.2.9). Catalysed by uracil phosphoribosyltransferase: AA650_14380; pyrimidine operon attenuation protein / uracil phosphoribosyltransferase: AA650_13050.
Thiamin diphosphate <=> Thiamin monophosphate. Thiamin diphosphate + H2O <=> Thiamin monophosphate + Orthophosphate (R00615, EC 3.6.1.-). Catalysed by ribosome biogenesis GTPase / thiamine phosphate phosphatase: AA650_16935.
Thiamin diphosphate <=> Thiamin triphosphate. Thiamin diphosphate + ADP <=> Thiamin triphosphate + AMP (R11319, EC 2.7.4.3). Catalysed by adenylate kinase: AA650_06725, AA650_15080.
Inositol 1-phosphate <=> myo-Inositol. Inositol 1-phosphate + H2O <=> myo-Inositol + Orthophosphate (R01185, EC 3.1.3.25). Catalysed by myo-inositol-1(or 4)-monophosphatase: AA650_01690, AA650_03870.
Triacylated phosphatidyl-myo-inositol monomannoside <=> Triacylated phosphatidyl-myo-inositol dimannoside. GDP-D-mannose + Triacylated phosphatidyl-myo-inositol monomannoside <=> GDP + Triacylated phosphatidyl-myo-inositol dimannoside (R12041, EC 2.4.1.346). Catalysed by phosphatidyl-myo-inositol dimannoside synthase: AA650_15700.
Phosphatidyl-myo-inositol monomannoside <=> Phosphatidyl-myo-inositol dimannoside. GDP-D-mannose + Phosphatidyl-myo-inositol monomannoside <=> GDP + Phosphatidyl-myo-inositol dimannoside (R12040, EC 2.4.1.346). Catalysed by phosphatidyl-myo-inositol dimannoside synthase: AA650_15700.
2-Polyprenyl-6-methoxyphenol <=> 2-Polyprenyl-6-methoxy-1,4-benzoquinone. 2-Polyprenyl-6-methoxyphenol + Oxygen <=> 2-Polyprenyl-6-methoxy-1,4-benzoquinone + H2O (R08773, EC 1.14.13.-). Catalysed by 2-octaprenyl-6-methoxyphenol hydroxylase: AA650_01385.
Links Ubiquinol and Ubiquinone. 2 Ubiquinol + Oxygen + 4 H+ <=> 2 Ubiquinone + 2 H2O + 4 H+ (R11325, EC 7.1.1.7). Catalysed by cytochrome bd ubiquinol oxidase subunit I: AA650_02055; cytochrome bd ubiquinol oxidase subunit II: AA650_02050.
L-Aspartate 4-semialdehyde <=> L-Homocysteine. Hydrogen sulfide + L-Aspartate 4-semialdehyde + 2 Reduced ferredoxin + 2 H+ <=> L-Homocysteine + H2O + 2 Oxidized ferredoxin (R12505, EC 2.8.1.16). Catalysed by L-aspartate semialdehyde sulfurtransferase: AA650_18190; L-aspartate semialdehyde sulfurtransferase ferredoxin: AA650_12070.
meso-2,6-Diaminoheptanedioate <=> UDP-N-acetylmuramoyl-L-alanyl-gamma-D-glutamyl-meso-2,6-diaminopimelate. ATP + UDP-N-acetylmuramoyl-L-alanyl-D-glutamate + meso-2,6-Diaminoheptanedioate <=> ADP + Orthophosphate + UDP-N-acetylmuramoyl-L-alanyl-gamma-D-glutamyl-meso-2,6-diaminopimelate (R02788, EC 6.3.2.13). Catalysed by UDP-N-acetylmuramoyl-L-alanyl-D-glutamate--2,6-diaminopimelate ligase: AA650_00315.
UDP-N-acetylmuramoyl-L-alanyl-gamma-D-glutamyl-meso-2,6-diaminopimelate <=> UDP-N-acetylmuramoyl-L-alanyl-D-glutamyl-6-carboxy-L-lysyl-D-alanyl-D-alanine. ATP + UDP-N-acetylmuramoyl-L-alanyl-gamma-D-glutamyl-meso-2,6-diaminopimelate + D-Alanyl-D-alanine <=> ADP + Orthophosphate + UDP-N-acetylmuramoyl-L-alanyl-D-glutamyl-6-carboxy-L-lysyl-D-alanyl-D-alanine (R04617, EC 6.3.2.10). Catalysed by UDP-N-acetylmuramoyl-tripeptide--D-alanyl-D-alanine ligase: AA650_15030.
UDP-N-acetylmuramoyl-L-alanyl-D-glutamyl-6-carboxy-L-lysyl-D-alanyl-D-alanine <=> Undecaprenyl-diphospho-N-acetylmuramoyl-L-alanyl-D-glutamyl-meso-2,6-diaminopimeloyl-D-alanyl-D-alanine. UDP-N-acetylmuramoyl-L-alanyl-D-glutamyl-6-carboxy-L-lysyl-D-alanyl-D-alanine + di-trans,poly-cis-Undecaprenyl phosphate <=> UMP + Undecaprenyl-diphospho-N-acetylmuramoyl-L-alanyl-D-glutamyl-meso-2,6-diaminopimeloyl-D-alanyl-D-alanine (R05630, EC 2.7.8.13). Catalysed by phospho-N-acetylmuramoyl-pentapeptide-transferase: AA650_13975.
Undecaprenyl-diphospho-N-acetylmuramoyl-L-alanyl-D-glutamyl-meso-2,6-diaminopimeloyl-D-alanyl-D-alanine <=> Undecaprenyl-diphospho-N-acetylmuramoyl-(N-acetylglucosamine)-L-alanyl-D-glutamyl-meso-2,6-diaminopimeloyl-D-alanyl-D-alanine. Undecaprenyl-diphospho-N-acetylmuramoyl-L-alanyl-D-glutamyl-meso-2,6-diaminopimeloyl-D-alanyl-D-alanine + UDP-N-acetyl-alpha-D-glucosamine <=> Undecaprenyl-diphospho-N-acetylmuramoyl-(N-acetylglucosamine)-L-alanyl-D-glutamyl-meso-2,6-diaminopimeloyl-D-alanyl-D-alanine + UDP (R05032, EC 2.4.1.227). Catalysed by UDP-N-acetylglucosamine--N-acetylmuramyl-(pentapeptide) pyrophosphoryl-undecaprenol N-acetylglucosamine transferase: AA650_02115.
UDP-glucose <=> Sucrose. UDP-glucose + D-Fructose <=> UDP + Sucrose (R00806, EC 2.4.1.13). Catalysed by sucrose synthase: AA650_01555.
D-Glucuronolactone <=> D-Glucarate. D-Glucuronolactone + NAD+ + 2 H2O <=> D-Glucarate + NADH + H+ (R02957, EC 1.2.1.3). Catalysed by aldehyde dehydrogenase (NAD+): AA650_22330.
Indole-3-acetaldehyde <=> Indole-3-acetate. Indole-3-acetaldehyde + NAD+ + H2O <=> Indole-3-acetate + NADH + H+ (R02678, EC 1.2.1.3). Catalysed by aldehyde dehydrogenase (NAD+): AA650_22330.
(Indol-3-yl)acetamide <=> Indole-3-acetate. (Indol-3-yl)acetamide + H2O <=> Indole-3-acetate + Ammonia (R03096, EC 3.5.1.4). Catalysed by amidase: AA650_20170.
Nicotinate D-ribonucleotide <=> Nicotinate. Nicotinate D-ribonucleotide + Diphosphate + ADP + Orthophosphate <=> Nicotinate + 5-Phospho-alpha-D-ribose 1-diphosphate + ATP + H2O + H+ (R01724, EC 6.3.4.21). Catalysed by nicotinate phosphoribosyltransferase: AA650_17685.
Nicotinate D-ribonucleotide <=> Nicotinate D-ribonucleoside. Nicotinate D-ribonucleotide + H2O <=> Nicotinate D-ribonucleoside + Orthophosphate (R03346, EC 3.1.3.5). Catalysed by 5'/3'-nucleotidase: AA650_05685, AA650_11080.
NAD+ <=> NADP+. ATP + NAD+ <=> ADP + NADP+ (R00104, EC 2.7.1.23). Catalysed by NAD+ kinase: ppnK (AA650_05000), ppnK (AA650_25395).
NAD+ <=> NADP+. NADPH + NAD+ + H+ <=> NADP+ + NADH + H+ (R13176, EC 7.1.1.1). Catalysed by proton-translocating NAD(P)+ transhydrogenase subunit alpha: AA650_09120, AA650_09125; proton-translocating NAD(P)+ transhydrogenase subunit beta: AA650_09115.
dGDP <=> dGTP. dGTP + Pyruvate <=> dGDP + Phosphoenolpyruvate (R01858, EC 2.7.1.40). Catalysed by pyruvate kinase: AA650_13150, AA650_15845, AA650_17525.
dGDP <=> dGMP. ATP + dGMP <=> ADP + dGDP (R02090, EC 2.7.4.8). Catalysed by guanylate kinase: AA650_07730.
dCDP <=> dCMP. ATP + dCMP <=> ADP + dCDP (R01665, EC 2.7.4.25). Catalysed by pantoate ligase / CMP/dCMP kinase: AA650_12265.
L-Alanine <=> Pyruvate. L-Alanine + NAD+ + H2O <=> Pyruvate + Ammonia + NADH + H+ (R00396, EC 1.4.1.1). Catalysed by alanine dehydrogenase: AA650_06365.
